One subsystem of EMBL GEMs Campylobacter hominis ATCC BAA 381, a genome-scale metabolic model of Campylobacter hominis ATCC BAA 381: 6 reactions and 9 genes.
The model file names no subsystems; reactions are grouped by the subsystem or pathway that their identifiers have in BiGG, VMH, KEGG or MetaCyc, so a group may be only a fragment of its pathway.

1. Agmatine deaminase, EC 3.5.3.12
   Agmatine + H2O -> H+ + Ammonium + N-Carbamoylputrescine  (cytosol)
   Genes: WP_012108695.1

2. N-carbamoylputrescine amidohydrolase
   2 H+ + 2 H2O + N-Carbamoylputrescine -> Bicarbonate + Ammonium + Putrescine  (cytosol)
   Genes: WP_012108979.1

3. Nitrous oxide reductase (nadh), EC 1.7.99.6
   H+ + Nitrous oxide + NADH -> H2O + NAD+ + Nitrogen  (cytosol)
   Genes: WP_012109229.1

4. Nitrate reductase (Ubiquinol-8)
   Ubiquinol-8 [cytosol] + Nitrate [periplasm] -> Ubiquinone-8 [cytosol] + H2O [periplasm] + Nitrite [periplasm]
   Genes: WP_011991590.1 and WP_012109535.1 and WP_012109536.1 and WP_012109537.1 and WP_012109538.1

5. Nitrite reductase (cytochrome) periplasmic
   8 H+ + Nitrite + 6 Periplasmic cytochromes c type - reduced -> 2 H2O + Ammonium + 6 Periplasmic cytochromes c type oxidized  (periplasm)
   Genes: WP_011991589.1

6. Nitrate reductase (Menaquinol-8) (periplasm), EC 1.7.99.4
   Menaquinol 8 [cytosol] + Nitrate [periplasm] -> Menaquinone 8 [cytosol] + H2O [periplasm] + Nitrite [periplasm]
   Genes: WP_011991590.1 and WP_012109535.1 and WP_012109538.1

Genes: WP_012108695.1, WP_012108979.1, WP_012109229.1, WP_011991590.1, WP_012109535.1, WP_012109536.1, WP_012109537.1, WP_012109538.1, WP_011991589.1

Subsystem: Nitrogen metabolism